Benzoate degradation in Photorhabdus asymbiotica
Subsystem of 291112.3 (emmamglass/ProbioticsAndWomensHealth), a genome-scale metabolic model of Photorhabdus asymbiotica. It holds 12 reactions and 17 genes.
The model file names no subsystems; reactions are grouped by the subsystem or pathway that their identifiers have in BiGG, VMH, KEGG or MetaCyc, so a group may be only a fragment of its pathway.
Gene identifiers with a prefix, such as pay:PAU_00241, appear to be sequence matches in KEGG and can belong to other species.

1. 4-oxalocrotonate tautomerase, EC 5.3.2.-, 5.3.2.6
   2-Hydroxymuconate ⇌ 4-Oxalocrotonate  (cytosol)
   Genes: pay:PAU_00241 or pay:PAU_02368

2. 3-hydroxypimeloyl-CoA:NAD+ oxidoreductase, EC 1.1.1.259
   3-Hydroxypimelyl-CoA + NAD ⇌ 3-Ketopimelyl-CoA + NADH + H+  (cytosol)
   Genes: pay:PAU_03873 or pay:PAU_01417 or malu:KU6B_13460

3. dicarboxylate 3oxoacyl-coa thiolase (c7:0), EC 2.3.1.-
   3-Ketopimelyl-CoA + CoA ⇌ Glutaryl-CoA + Acetyl-CoA  (cytosol)
   Genes: pay:PAU_01416 or pay:PAU_03874

4. 4-Carboxymuconolactone carboxy-lyase, EC 4.1.1.44
   4-Carboxymuconolactone + H+ → CO2 + 3-oxoadipate-enol-lactone  (cytosol)
   Genes: pay:PAU_03771 or amq:AMETH_1373

5. 4-Carboxymethylbut-3-en-4-olide enol-lactonohydrolase, EC 3.1.1.24
   3-oxoadipate-enol-lactone + H2O ⇌ 3-Oxoadipate + H+  (cytosol)
   Genes: micc:AUP74_02287 or mamo:A6B35_32460 or nah:F5544_05970

6. (S)-3-Hydroxybutanoyl-CoA:NADP+ oxidoreductase, EC 1.1.1.157
   NADPH + H+ + Acetoacetyl-CoA ⇌ NADP + (S)-3-Hydroxybutyryl-CoA  (cytosol)
   Genes: pay:PAU_02454

7. 2-Hydroxymuconate-Semialdehyde Formylhydrolase, EC 3.7.1.9
   2-Hydroxymuconic semialdehyde + H2O → Formate + H+ + Oxopent-4-enoate  (cytosol)
   Genes: cup:BKK80_32180

8. Protocatechuate:oxygen 3,4-oxidoreductase (decyclizing), EC 1.13.11.3
   Protocatechuate + O2 → 3-Carboxy-cis,cis-muconate + 2 H+  (cytosol)
   Genes: rag:B739_1836

9. 4-Hydroxy-4-Methyl-2-Oxoglutarate Pyruvate-Lyase (Pyruvate-Forming), EC 4.1.3.17
   Parapyruvate ⇌ 2 Pyruvate  (cytosol)
   Genes: mll:B1R94_23490

10. 4-Carboxy-4-Hydroxy-2-Oxoadipate Oxaloacetate-Lyase (Pyruvate-Forming), EC 4.1.3.17
   4-Carboxy-4-hydroxy-2-oxoadipate ⇌ Pyruvate + Oxaloacetate  (cytosol)
   Genes: mll:B1R94_23490

11. 4-Hydroxybenzoate:CoA ligase (AMP-forming), EC 6.2.1.27
   ATP + CoA + 4-Hydroxybenzoate → 4-Hydroxybenzoyl-CoA + PPi + AMP + H+  (cytosol)
   Genes: bgz:XH91_33040

12. Benzoate:CoA ligase (AMP-forming), EC 6.2.1.25
   ATP + CoA + Benzoate → PPi + AMP + H+ + Benzoyl-CoA  (cytosol)
   Genes: bgz:XH91_33040